A KEGG organism pathway
Organism: Helicobacter pylori v225d (Prokaryotes > Bacteria > Campylobacterota > Helicobacter)
Derived from the reference map by orthology, which does not show that the pathway is active here.

## Reaction sequence 1
(1) Pimeloyl-[acyl-carrier protein] => 8-Amino-7-oxononanoate. Pimeloyl-[acyl-carrier protein] + L-Alanine <=> 8-Amino-7-oxononanoate + Acyl-carrier protein + CO2 (R10124, EC 2.3.1.47). Catalysed by 8-amino-7-oxononanoate synthase: HPV225_0607.
(2) New starting compound: Pimeloyl-CoA => 8-Amino-7-oxononanoate. Pimeloyl-CoA + L-Alanine <=> 8-Amino-7-oxononanoate + CoA + CO2 (R03210, EC 2.3.1.47). Catalysed by 8-amino-7-oxononanoate synthase: HPV225_0607.
(3) 8-Amino-7-oxononanoate => 7,8-Diaminononanoate. S-Adenosyl-L-methionine + 8-Amino-7-oxononanoate <=> S-Adenosyl-4-methylthio-2-oxobutanoate + 7,8-Diaminononanoate (R03231, EC 2.6.1.62). Catalysed by adenosylmethionine---8-amino-7-oxononanoate aminotransferase: bioA (HPV225_1002).
(4) 7,8-Diaminononanoate => Dethiobiotin. ATP + 7,8-Diaminononanoate + CO2 <=> ADP + Orthophosphate + Dethiobiotin (R03182, EC 6.3.3.3). Catalysed by dethiobiotin synthetase: bioD (HPV225_0037).
(5) Dethiobiotin => Biotin. Dethiobiotin + Sulfur donor + 2 S-Adenosyl-L-methionine + 2 e- + 2 H+ <=> Biotin + 2 L-Methionine + 2 5'-Deoxyadenosine (R01078, EC 2.8.1.6). Catalysed by biotin synthase: bioB (HPV225_1423).

## Reaction sequence 2 (genes listed for only part of it)
(1) Malonyl-[acyl-carrier protein] => Malonyl-[acp] methyl ester. S-Adenosyl-L-methionine + Malonyl-[acyl-carrier protein] <=> S-Adenosyl-L-homocysteine + Malonyl-[acp] methyl ester (R09543, EC 2.1.1.197). Catalysed by malonyl-CoA O-methyltransferase: HPV225_1288.
(2) Malonyl-[acp] methyl ester => 3-Ketoglutaryl-[acp] methyl ester. Malonyl-[acp] methyl ester + Malonyl-[acyl-carrier protein] <=> 3-Ketoglutaryl-[acp] methyl ester + CO2 + Acyl-carrier protein (R10115, EC 2.3.1.179). Catalysed by 3-oxoacyl-[acyl-carrier-protein] synthase II: fabF (HPV225_0564).
(3) 3-Ketoglutaryl-[acp] methyl ester => 3-Hydroxyglutaryl-[acp] methyl ester. 3-Ketoglutaryl-[acp] methyl ester + NADPH + H+ <=> 3-Hydroxyglutaryl-[acp] methyl ester + NADP+ (R10116, EC 1.1.1.100). Catalysed by 3-oxoacyl-[acyl-carrier protein] reductase: fabG (HPV225_0567).
(4) 3-Hydroxyglutaryl-[acp] methyl ester => Enoylglutaryl-[acp] methyl ester. 3-Hydroxyglutaryl-[acp] methyl ester <=> Enoylglutaryl-[acp] methyl ester + H2O (R10117, EC 4.2.1.59). Catalysed by 3-hydroxyacyl-[acyl-carrier-protein] dehydratase: fabZ (HPV225_1414).
(5) Enoylglutaryl-[acp] methyl ester => Glutaryl-[acp] methyl ester. Enoylglutaryl-[acp] methyl ester + NADPH + H+ <=> Glutaryl-[acp] methyl ester + NADP+ (R10118, EC 1.3.1.10). Catalysed by enoyl-[acyl-carrier protein] reductase I: HPV225_0209.
(6) Glutaryl-[acp] methyl ester => 3-Ketopimeloyl-[acp] methyl ester. Glutaryl-[acp] methyl ester + Malonyl-[acyl-carrier protein] <=> 3-Ketopimeloyl-[acp] methyl ester + CO2 + Acyl-carrier protein (R10119, EC 2.3.1.179). Catalysed by 3-oxoacyl-[acyl-carrier-protein] synthase II: fabF.
(7) 3-Ketopimeloyl-[acp] methyl ester => 3-Hydroxypimeloyl-[acp] methyl ester. 3-Ketopimeloyl-[acp] methyl ester + NADPH + H+ <=> 3-Hydroxypimeloyl-[acp] methyl ester + NADP+ (R10120, EC 1.1.1.100). Catalysed by 3-oxoacyl-[acyl-carrier protein] reductase: fabG.
(8) 3-Hydroxypimeloyl-[acp] methyl ester => Enoylpimeloyl-[acp] methyl ester. 3-Hydroxypimeloyl-[acp] methyl ester <=> Enoylpimeloyl-[acp] methyl ester + H2O (R10121, EC 4.2.1.59). Catalysed by 3-hydroxyacyl-[acyl-carrier-protein] dehydratase: fabZ.
(9) Enoylpimeloyl-[acp] methyl ester => Pimeloyl-[acyl-carrier protein] methyl ester. Enoylpimeloyl-[acp] methyl ester + NADPH + H+ <=> Pimeloyl-[acyl-carrier protein] methyl ester + NADP+ (R10122, EC 1.3.1.10). Catalysed by enoyl-[acyl-carrier protein] reductase I: HPV225_0209.
(10) Pimeloyl-[acyl-carrier protein] methyl ester => Pimeloyl-[acyl-carrier protein]. Reaction R09725. No gene is listed for this step.

## Further reactions
- 8-Amino-7-(carboxyamino)nonanoate => Dethiobiotin. 8-Amino-7-(carboxyamino)nonanoate + ATP <=> Dethiobiotin + ADP + Orthophosphate (R12934, EC 6.3.3.3). Catalysed by dethiobiotin synthetase: bioD.
- Biotin => Biotinyl-5'-AMP. ATP + Biotin <=> Diphosphate + Biotinyl-5'-AMP (R01074, EC 6.3.4.15). Catalysed by BirA family transcriptional regulator, biotin operon repressor / biotin---[acetyl-CoA-carboxylase] ligase: HPV225_1161.
- Biotinyl-5'-AMP => Holo-[carboxylase]. Biotinyl-5'-AMP + Apo-[carboxylase] <=> AMP + Holo-[carboxylase] (R05145, EC 6.3.4.15). Catalysed by BirA family transcriptional regulator, biotin operon repressor / biotin---[acetyl-CoA-carboxylase] ligase: HPV225_1161.

## Compounds on the reference map, across all species
L-Lysine; Urea; Biotin; 7,8-Diaminononanoate; Pimeloyl-CoA; 8-Amino-7-oxononanoate; Malonyl-[acyl-carrier protein]; Biotinyl-CoA; Dethiobiotin; Pimelate; Biocytin; Biotinyl-5'-AMP; Holo-[carboxylase]; Malonyl-[acp] methyl ester; Pimeloyl-[acyl-carrier protein]; Pimeloyl-[acyl-carrier protein] methyl ester; 3-Ketoglutaryl-[acp] methyl ester; 3-Hydroxyglutaryl-[acp] methyl ester; Enoylglutaryl-[acp] methyl ester; Glutaryl-[acp] methyl ester; 3-Ketopimeloyl-[acp] methyl ester; 3-Hydroxypimeloyl-[acp] methyl ester; Enoylpimeloyl-[acp] methyl ester; Bisnorbiotin; Tetranorbiotin; Biotin sulfoxide; Biotin sulfone; Long-chain acyl-[acyl-carrier protein]; 8-Amino-7-(carboxyamino)nonanoate

This pathway is Biotin metabolism - Helicobacter pylori v225d.
KEGG pathway hpv00780
Class: Metabolism > Metabolism of cofactors and vitamins

Biotin (vitamin H or vitamin B7) is the essential cofactor of biotin-dependent carboxylases, such as pyruvate carboxylase and acetyl-CoA carboxylase. Mammals cannot synthesize biotin, while in bacteria, fungi, and plants it is synthesized from pimelate thioester through different pathways. In E. coli and many organisms, pimelate thioester is derived from malonyl-ACP. The pathway starts with the methylation to malonyl-ACP methyl ester, followed by the fatty acid chain elongation cycle to form pimeloyl-ACP methyl ester, which is then demethylated to form pimeloyl-ACP. Pimeloyl-ACP is converted to biotin through the final four steps in the biotin bicyclic ring assembly, which are conserved among biotin-producing organisms. In B. subtilis, biotin is derived from pimeloyl-ACP formed by oxidative cleavage of long-chain acyl-ACPs. Some bacteria synthesize biotin from pimeloyl-CoA derived from pimelate. Biotin is covalently attached to biotin-dependent carboxylase by biotin protein ligase, also known as holocarboxylase synthase in mammals, to form an active holocarboxylase. After degradation of the biotinylated carboxylase into biocytin, it is further degraded by biotinidase to release free biotin, which is recycled in holocarboxylase synthesis. Biotin is catabolized by beta-oxidation of the valeric acid side chain or oxidation of sulfur in the heterocyclic ring.

## Modules complete in this genome
- Biotin biosynthesis, pimeloyl-ACP/CoA => biotin (M00123)

## Related pathways
- Fatty acid biosynthesis; Lysine degradation
